One subsystem of AGORA2 Streptococcus parasanguinis ATCC 15912, a genome-scale metabolic model of Streptococcus parasanguinis ATCC 15912, version 2.01: 130 reactions and 111 genes.

reaction | equation | compartment | EC | gene rule | PMID
1,2 diacylglycerol transport (extracellular to cytoplasm, n-C18:0) | 1,2-Diacyl-sn-glycerol (dioctadecanoyl, n-C18:0) [extracellular space] → 1,2-Diacyl-sn-glycerol (dioctadecanoyl, n-C18:0) [cytosol] | several | - | - | -
Acetaldehyde Reversible Transport | Acetaldehyde [extracellular space] ⇌ Acetaldehyde [cytosol] | several | - | - | -
N-acetylglucosamine transport via proton symport irreversible | N-acetyl-D-glucosamine [extracellular space] + H+ [extracellular space] → N-acetyl-D-glucosamine [cytosol] + H+ [cytosol] | several | - | - | -
N-Acetyl-D-glucosamine transport via PEP:Pyr PTS | N-acetyl-D-glucosamine [extracellular space] + Phosphoenolpyruvate [cytosol] → N-acetyl-D-glucosamine 6-phosphate(2-) [cytosol] + Pyruvate [cytosol] | several | 2.7.1.69 | unknown genes and ptsP [HMPREF0833_RS01055] | -
acetate transporter | Acetate [extracellular space] ⇌ Acetate [cytosol] | several | - | - | -
L-alanyl-L-aspartate transport via ABC system | L-alanyl-L-aspartate [extracellular space] + ATP [cytosol] + H2O [cytosol] → ADP [cytosol] + L-alanyl-L-aspartate [cytosol] + H+ [cytosol] + phosphate [cytosol] | several | - | HMPREF0833_RS09700 or oppC [HMPREF0833_RS09690] or HMPREF0833_RS09695 or (HMPREF0833_RS03660 or HMPREF0833_RS08625 or HMPREF0833_RS00795 or HMPREF0833_RS00700 or HMPREF0833_RS09680) | -
L-alanyl-L-glutamine transport via ABC system | L-alanyl-L-glutamine [extracellular space] + ATP [cytosol] + H2O [cytosol] → ADP [cytosol] + L-alanyl-L-glutamine [cytosol] + H+ [cytosol] + phosphate [cytosol] | several | - | HMPREF0833_RS09700 or oppC [HMPREF0833_RS09690] or HMPREF0833_RS09695 or (HMPREF0833_RS09680 or HMPREF0833_RS00795 or HMPREF0833_RS00700 or HMPREF0833_RS08625 or HMPREF0833_RS03660) | -
L-alanyl-L-glutamate transport via ABC system | L-alanyl-L-glutamate [extracellular space] + ATP [cytosol] + H2O [cytosol] → ADP [cytosol] + L-alanyl-L-glutamate [cytosol] + H+ [cytosol] + phosphate [cytosol] | several | - | HMPREF0833_RS09700 or oppC [HMPREF0833_RS09690] or HMPREF0833_RS09695 or (HMPREF0833_RS00700 or HMPREF0833_RS00795 or HMPREF0833_RS09680 or HMPREF0833_RS03660 or HMPREF0833_RS08625) | -
L-alanylglycine transport via ABC system | L-alanylglycine [extracellular space] + ATP [cytosol] + H2O [cytosol] → ADP [cytosol] + L-alanylglycine [cytosol] + H+ [cytosol] + phosphate [cytosol] | several | - | HMPREF0833_RS09700 or oppC [HMPREF0833_RS09690] or HMPREF0833_RS09695 or (HMPREF0833_RS09680 or HMPREF0833_RS00700 or HMPREF0833_RS00795 or HMPREF0833_RS08625 or HMPREF0833_RS03660) | -
L-alanyl-L-histidine transport via ABC system | L-alanyl-L-histidine [extracellular space] + ATP [cytosol] + H2O [cytosol] → ADP [cytosol] + L-alanyl-L-histidine [cytosol] + H+ [cytosol] + phosphate [cytosol] | several | - | HMPREF0833_RS09700 or oppC [HMPREF0833_RS09690] or HMPREF0833_RS09695 or (HMPREF0833_RS03660 or HMPREF0833_RS08625 or HMPREF0833_RS00700 or HMPREF0833_RS00795 or HMPREF0833_RS09680) | -
L-alanyl-L-leucine transport via ABC system | L-alanyl-L-leucine [extracellular space] + ATP [cytosol] + H2O [cytosol] → ADP [cytosol] + L-alanyl-L-leucine [cytosol] + H+ [cytosol] + phosphate [cytosol] | several | - | HMPREF0833_RS09700 or oppC [HMPREF0833_RS09690] or HMPREF0833_RS09695 or (HMPREF0833_RS09680 or HMPREF0833_RS00795 or HMPREF0833_RS00700 or HMPREF0833_RS08625 or HMPREF0833_RS03660) | -
L-alanyl-L-threonine transport via ABC system | L-alanyl-L-threonine [extracellular space] + ATP [cytosol] + H2O [cytosol] → ADP [cytosol] + L-alanyl-L-threonine [cytosol] + H+ [cytosol] + phosphate [cytosol] | several | - | HMPREF0833_RS09700 or oppC [HMPREF0833_RS09690] or HMPREF0833_RS09695 or (HMPREF0833_RS03660 or HMPREF0833_RS08625 or HMPREF0833_RS00795 or HMPREF0833_RS00700 or HMPREF0833_RS09680) | -
arbutin transport via PEP:Pyr PTS | Arbutin [extracellular space] + Phosphoenolpyruvate [cytosol] → Arbutin 6-phosphate [cytosol] + Pyruvate [cytosol] | several | - | unknown genes and ptsP [HMPREF0833_RS01055] and unknown genes | -
L-arabinose transport via ABC system | L-arabinose [extracellular space] + ATP [cytosol] + H2O [cytosol] → ADP [cytosol] + L-arabinose [cytosol] + H+ [cytosol] + phosphate [cytosol] | several | 3.6.3.17 | ((HMPREF0833_RS03740 or HMPREF0833_RS08180) and (HMPREF0833_RS08190 or HMPREF0833_RS03745) and (HMPREF0833_RS08185 or HMPREF0833_RS03735)) or HMPREF0833_RS09000 | -
L arginine transport in via proton symport | L-arginine [extracellular space] + H+ [extracellular space] → L-arginine [cytosol] + H+ [cytosol] | several | - | - | -
Y+Lat2 Utilized Transport | L-arginine [extracellular space] + Ornithine [cytosol] ⇌ L-arginine [cytosol] + Ornithine [extracellular space] | several | - | 760570.3.1149.peg | -
Biotin transport via ABC system | ATP [cytosol] + Biotin [extracellular space] + H2O [cytosol] → ADP [cytosol] + Biotin [cytosol] + H+ [cytosol] + phosphate [cytosol] | several | - | 760570.3.1055_16.peg | -
Calcium transport via proton antiport, irreversible | calcium(2+) [extracellular space] + H+ [cytosol] → calcium(2+) [cytosol] + H+ [extracellular space] | several | - | - | -
cadmium transport out via ABC system | ATP [cytosol] + Cadmium [cytosol] + H2O [cytosol] → ADP [cytosol] + Cadmium [extracellular space] + H+ [cytosol] + phosphate [cytosol] | several | 3.6.3.3, 3.6.3.46 | HMPREF0833_RS05865 | -
cadmium transport out via antiport, reversible | Cadmium [cytosol] + H+ [extracellular space] + potassium [extracellular space] ⇌ Cadmium [extracellular space] + H+ [cytosol] + potassium [cytosol] | several | - | HMPREF0833_RS05765 | -
potassium transport via uniport reversible (facilitated diffusion) | potassium [extracellular space] ⇌ potassium [cytosol] | several | - | - | -
potassium proton antiporter irreversible | H+ [extracellular space] + potassium [cytosol] → H+ [cytosol] + potassium [extracellular space] | several | - | (HMPREF0833_RS05040 or HMPREF0833_RS05715) or (HMPREF0833_RS05710 or trkA [HMPREF0833_RS05035]) | -
Zinc transport out via antiport | H+ [extracellular space] + potassium [extracellular space] + Zinc [cytosol] ⇌ H+ [cytosol] + potassium [cytosol] + Zinc [extracellular space] | several | - | HMPREF0833_RS05765 | -
zinc transport via ABC system | ATP [cytosol] + H2O [cytosol] + Zinc [extracellular space] → ADP [cytosol] + H+ [cytosol] + phosphate [cytosol] + Zinc [cytosol] | several | 3.6.3.5 | HMPREF0833_RS08140 and unknown gene and (HMPREF0833_RS08230 or HMPREF0833_RS08135) | -
cellobiose transport via PEPPyr PTS | cellobiose [extracellular space] + Phosphoenolpyruvate [cytosol] → 6-Phospho-beta-D-glucosyl-(1,4)-D-glucose [cytosol] + Pyruvate [cytosol] | several | - | ((HMPREF0833_RS01740 or HMPREF0833_RS00670 or HMPREF0833_RS08600) and (HMPREF0833_RS01745 or HMPREF0833_RS08590)) or (HMPREF0833_RS01735 or HMPREF0833_RS08595) | -
L-cysteinylglycine transport via ABC system | ATP [cytosol] + L-cysteinylglycine [extracellular space] + H2O [cytosol] → ADP [cytosol] + L-cysteinylglycine [cytosol] + H+ [cytosol] + phosphate [cytosol] | several | - | HMPREF0833_RS09700 or oppC [HMPREF0833_RS09690] or HMPREF0833_RS09695 or (HMPREF0833_RS09680 or HMPREF0833_RS00700 or HMPREF0833_RS00795 or HMPREF0833_RS08625 or HMPREF0833_RS03660) | -
CO2 Transporter via Diffusion | CO2 [extracellular space] ⇌ CO2 [cytosol] | several | - | - | -
cobalt transport in/out via permease (no H+) | Co2+ [cytosol] ⇌ Co2+ [extracellular space] | several | - | HMPREF0833_RS00870 or HMPREF0833_RS05540 | -
L-cysteine transport via ABC system | ATP [cytosol] + L-cysteine [extracellular space] + H2O [cytosol] → ADP [cytosol] + L-cysteine [cytosol] + H+ [cytosol] + phosphate [cytosol] | several | 3.6.3.21 | 760570.3.1427_20.peg or 760570.3.217_19.peg | -
diacetyl transport out via proton antiport | Diacetyl [cytosol] + H+ [extracellular space] → Diacetyl [extracellular space] + H+ [cytosol] | several | - | - | -
M-diaminopimelic acid ABC transport | meso-2,6-Diaminoheptanedioate [extracellular space] + ATP [cytosol] + H2O [cytosol] → meso-2,6-Diaminoheptanedioate [cytosol] + ADP [cytosol] + H+ [cytosol] + phosphate [cytosol] | several | - | - | -
Gemcitabine (2,2-difluorodeoxycytidine) Purine nucleoside ABC transporter | ATP [cytosol] + Gemcitabine [extracellular space] + H2O [cytosol] → ADP [cytosol] + Gemcitabine [cytosol] + H+ [cytosol] + phosphate [cytosol] | several | - | 760570.3.696_22.peg or 760570.3.697_23.peg or 760570.3.698_24.peg or 760570.3.699_25.peg or 760570.3.703_23.peg | -
2,2-Difluorodeoxyuridine export | 2,2-Difluorodeoxyuridine [cytosol] → 2,2-Difluorodeoxyuridine [extracellular space] | several | - | 760570.3.696_22.peg or 760570.3.697_23.peg or 760570.3.698_24.peg or 760570.3.699_25.peg or 760570.3.703_23.peg | -
ethanol reversible transport via proton symport | Ethanol [extracellular space] + H+ [extracellular space] ⇌ Ethanol [cytosol] + H+ [cytosol] | several | - | - | -
iron (II) transport via ABC system | ATP [cytosol] + Fe2+ [extracellular space] + H2O [cytosol] → ADP [cytosol] + Fe2+ [cytosol] + H+ [cytosol] + phosphate [cytosol] | several | - | feoB [WP_013903842.1] or feoB [HMPREF0833_RS04085] | -
iron (III) transport via ABC system | ATP [cytosol] + Fe3+ [extracellular space] + H2O [cytosol] → ADP [cytosol] + Fe3+ [cytosol] + H+ [cytosol] + phosphate [cytosol] | several | 3.6.3.30 | - | -
iron III transport | Fe3+ [extracellular space] → Fe3+ [cytosol] | several | - | efeB [HMPREF0833_RS02415] and efeO [HMPREF0833_RS02410] | -
Folate Transport by ABCa11 | ATP [cytosol] + Folate [cytosol] + H2O [cytosol] → ADP [cytosol] + Folate [extracellular space] + H+ [cytosol] + phosphate [cytosol] | several | - | 760570.3.1359_27.peg or 760570.3.1360_27.peg or 760570.3.1361_26.peg | -
formate transport via diffusion | Formate [extracellular space] ⇌ Formate [cytosol] | several | - | - | -
D-fructose transport via PEP:Pyr PTS | D-Fructose [extracellular space] + Phosphoenolpyruvate [cytosol] → D-Fructose 1-phosphate [cytosol] + Pyruvate [cytosol] | several | - | ptsP [HMPREF0833_RS01055] and HMPREF0833_RS02980 and unknown gene and HMPREF0833_RS02980 and HMPREF0833_RS02980 | -
Galactitol transport via PEP:Pyr PTS | galactitol [extracellular space] + Phosphoenolpyruvate [cytosol] → Galactitol 1-phosphate [cytosol] + Pyruvate [cytosol] | several | - | unknown genes and ptsP [HMPREF0833_RS01055] | -
D-galactose transport via ABC system | ATP [cytosol] + D-Galactose [extracellular space] + H2O [cytosol] → ADP [cytosol] + D-Galactose [cytosol] + H+ [cytosol] + phosphate [cytosol] | several | 3.6.3.17 | - | -
D-glucosamine transport via PEP:Pyr PTS | D-Glucosamine [extracellular space] + Phosphoenolpyruvate [cytosol] → D-Glucosamine 6-phosphate [cytosol] + Pyruvate [cytosol] | several | - | unknown gene and ptsP [HMPREF0833_RS01055] | -
Glycoaldehydye reversible transport | glycolaldehyde [extracellular space] ⇌ glycolaldehyde [cytosol] | several | - | - | -
D-glucose transport via ABC system | ATP [cytosol] + D-glucose [extracellular space] + H2O [cytosol] → ADP [cytosol] + D-glucose [cytosol] + H+ [cytosol] + phosphate [cytosol] | several | 3.6.3.17 | ((HMPREF0833_RS03735 or HMPREF0833_RS08185) and (HMPREF0833_RS03740 or HMPREF0833_RS08180) and (HMPREF0833_RS08190 or HMPREF0833_RS03745)) or HMPREF0833_RS09000 | -
D-glucose transport via PEP:Pyr PTS | D-glucose [extracellular space] + Phosphoenolpyruvate [cytosol] → D-Glucose 6-phosphate [cytosol] + Pyruvate [cytosol] | several | - | (ptsP [HMPREF0833_RS01055] and unknown genes or (HMPREF0833_RS05200 and HMPREF0833_RS05200) | -
Glycyl-L-asparagine transport via ABC system | ATP [cytosol] + Glycyl-L-asparagine [extracellular space] + H2O [cytosol] → ADP [cytosol] + Glycyl-L-asparagine [cytosol] + H+ [cytosol] + phosphate [cytosol] | several | - | HMPREF0833_RS09700 or oppC [HMPREF0833_RS09690] or HMPREF0833_RS09695 or (HMPREF0833_RS09680 or HMPREF0833_RS00795 or HMPREF0833_RS00700 or HMPREF0833_RS08625 or HMPREF0833_RS03660) | -
Glycyl-L-aspartate transport via ABC system | ATP [cytosol] + Glycyl-L-aspartate [extracellular space] + H2O [cytosol] → ADP [cytosol] + Glycyl-L-aspartate [cytosol] + H+ [cytosol] + phosphate [cytosol] | several | - | HMPREF0833_RS09700 or oppC [HMPREF0833_RS09690] or HMPREF0833_RS09695 or (HMPREF0833_RS00700 or HMPREF0833_RS00795 or HMPREF0833_RS09680 or HMPREF0833_RS03660 or HMPREF0833_RS08625) | -
Glycine betaine transport via ABC system | ATP [cytosol] + glycine betaine [extracellular space] + H2O [cytosol] → ADP [cytosol] + glycine betaine [cytosol] + H+ [cytosol] + phosphate [cytosol] | several | - | HMPREF0833_RS08665 or HMPREF0833_RS08670 | -
Gly-Cys ABC transporter | ATP [cytosol] + Gly-Cys [extracellular space] + H2O [cytosol] → ADP [cytosol] + Gly-Cys [cytosol] + H+ [cytosol] + phosphate [cytosol] | several | - | HMPREF0833_RS09700 or oppC [HMPREF0833_RS09690] or HMPREF0833_RS09695 or (HMPREF0833_RS03660 or HMPREF0833_RS08625 or HMPREF0833_RS00700 or HMPREF0833_RS00795 or HMPREF0833_RS09680) | -
Glycyl-L-glutamine transport via ABC system | ATP [cytosol] + Glycyl-L-glutamine [extracellular space] + H2O [cytosol] → ADP [cytosol] + Glycyl-L-glutamine [cytosol] + H+ [cytosol] + phosphate [cytosol] | several | - | HMPREF0833_RS09700 or oppC [HMPREF0833_RS09690] or HMPREF0833_RS09695 or (HMPREF0833_RS09680 or HMPREF0833_RS00795 or HMPREF0833_RS00700 or HMPREF0833_RS08625 or HMPREF0833_RS03660) | -
Glycyl-L-glutamate transport via ABC system | ATP [cytosol] + Glycyl-L-glutamate [extracellular space] + H2O [cytosol] → ADP [cytosol] + Glycyl-L-glutamate [cytosol] + H+ [cytosol] + phosphate [cytosol] | several | - | HMPREF0833_RS09700 or oppC [HMPREF0833_RS09690] or HMPREF0833_RS09695 or (HMPREF0833_RS08625 or HMPREF0833_RS03660 or HMPREF0833_RS09680 or HMPREF0833_RS00795 or HMPREF0833_RS00700) | -
Transport of Glycylleucine by the Apical Pept1 Amino Acid Transporters | Glycylleucine [extracellular space] + H+ [extracellular space] → Glycylleucine [cytosol] + H+ [cytosol] | several | - | HMPREF0833_RS09700 or oppC [HMPREF0833_RS09690] or HMPREF0833_RS09695 or (HMPREF0833_RS09680 or HMPREF0833_RS00700 or HMPREF0833_RS00795 or HMPREF0833_RS08625 or HMPREF0833_RS03660) | -
Glycyl-L-methionine transport via ABC system | ATP [cytosol] + Glycyl-L-methionine [extracellular space] + H2O [cytosol] → ADP [cytosol] + Glycyl-L-methionine [cytosol] + H+ [cytosol] + phosphate [cytosol] | several | - | HMPREF0833_RS09700 or oppC [HMPREF0833_RS09690] or HMPREF0833_RS09695 or (HMPREF0833_RS03660 or HMPREF0833_RS08625 or HMPREF0833_RS00700 or HMPREF0833_RS00795 or HMPREF0833_RS09680) | -
Glycyl-L-phenylalanine transport via ABC system | ATP [cytosol] + Glycylphenylalanine [extracellular space] + H2O [cytosol] → ADP [cytosol] + Glycylphenylalanine [cytosol] + H+ [cytosol] + phosphate [cytosol] | several | - | HMPREF0833_RS09700 or oppC [HMPREF0833_RS09690] or HMPREF0833_RS09695 or (HMPREF0833_RS03660 or HMPREF0833_RS08625 or HMPREF0833_RS00700 or HMPREF0833_RS00795 or HMPREF0833_RS09680) | -
Glycyl-L-proline transport via ABC system | ATP [cytosol] + Glycylproline [extracellular space] + H2O [cytosol] → ADP [cytosol] + Glycylproline [cytosol] + H+ [cytosol] + phosphate [cytosol] | several | - | HMPREF0833_RS09700 or oppC [HMPREF0833_RS09690] or HMPREF0833_RS09695 or (HMPREF0833_RS00700 or HMPREF0833_RS00795 or HMPREF0833_RS09680 or HMPREF0833_RS03660 or HMPREF0833_RS08625) | -
Glycyl-L-tyrosine transport via ABC system | ATP [cytosol] + Glycyl-L-tyrosine [extracellular space] + H2O [cytosol] → ADP [cytosol] + Glycyl-L-tyrosine [cytosol] + H+ [cytosol] + phosphate [cytosol] | several | - | HMPREF0833_RS09700 or oppC [HMPREF0833_RS09690] or HMPREF0833_RS09695 or (HMPREF0833_RS03660 or HMPREF0833_RS08625 or HMPREF0833_RS00700 or HMPREF0833_RS00795 or HMPREF0833_RS09680) | -
H2O Transport via Diffusion | H2O [extracellular space] ⇌ H2O [cytosol] | several | - | - | -
Heme transport via ABC system | ATP [cytosol] + H2O [cytosol] + Protoheme [extracellular space] → ADP [cytosol] + H+ [cytosol] + Protoheme [cytosol] + phosphate [cytosol] | several | 3.6.3.41 | - | -
Mercury (Hg+2) ABC transporter | ATP [cytosol] + H2O [cytosol] + Hg2+ [cytosol] → ADP [cytosol] + H+ [cytosol] + Hg2+ [extracellular space] + phosphate [cytosol] | several | - | HMPREF0833_RS05865 | -
Transport of L-Histidine by Y+ Transporter | L-histidine [cytosol] ⇌ L-histidine [extracellular space] | several | - | 760570.3.1434_16.peg | -
L-isoleucine transport via ABC system | ATP [cytosol] + H2O [cytosol] + L-isoleucine [extracellular space] → ADP [cytosol] + H+ [cytosol] + L-isoleucine [cytosol] + phosphate [cytosol] | several | - | 760570.3.336_22.peg or 760570.3.337_23.peg or 760570.3.338_26.peg or 760570.3.339_25.peg or 760570.3.340.peg | -
L-isoleucine reversible transport via proton symport | H+ [extracellular space] + L-isoleucine [extracellular space] ⇌ H+ [cytosol] + L-isoleucine [cytosol] | several | - | brnQ [HMPREF0833_RS02370] | -
Transport of L-Isoleucine  via Sodium Symport | L-isoleucine [extracellular space] + Sodium [extracellular space] → L-isoleucine [cytosol] + Sodium [cytosol] | several | - | 760570.3.877_27.peg | -
Lactose transport via PEP:Pyr PTS | Lactose [extracellular space] + Phosphoenolpyruvate [cytosol] → Lactose 6-phosphate [cytosol] + Pyruvate [cytosol] | several | 2.8.3.1 | HMPREF0833_RS03455 or HMPREF0833_RS03460 or HMPREF0833_RS03455 | -
L-leucine transport via ABC system | ATP [cytosol] + H2O [cytosol] + L-leucine [extracellular space] → ADP [cytosol] + H+ [cytosol] + L-leucine [cytosol] + phosphate [cytosol] | several | - | 760570.3.336_22.peg or 760570.3.337_23.peg or 760570.3.338_26.peg or 760570.3.339_25.peg or 760570.3.340.peg | -
L-leucine reversible transport via proton symport | H+ [extracellular space] + L-leucine [extracellular space] ⇌ H+ [cytosol] + L-leucine [cytosol] | several | - | brnQ [HMPREF0833_RS02370] | -
Transport of L-Leucine via Sodium Symport | L-leucine [extracellular space] + Sodium [extracellular space] → L-leucine [cytosol] + Sodium [cytosol] | several | - | 760570.3.877_27.peg | -
L-lysine reversible transport via proton symport | H+ [extracellular space] + L-lysine [extracellular space] ⇌ H+ [cytosol] + L-lysine [cytosol] | several | - | 760570.3.1774_28.peg or 760570.3.1775_27.peg | -
L-Lactate Reversible Transport via Proton Symport | H+ [extracellular space] + L-lactate [extracellular space] ⇌ H+ [cytosol] + L-lactate [cytosol] | several | - | - | -
maltohexaose transport via ABC system | ATP [cytosol] + H2O [cytosol] + Maltohexaose [extracellular space] → ADP [cytosol] + H+ [cytosol] + Maltohexaose [cytosol] + phosphate [cytosol] | several | - | HMPREF0833_RS06950 or HMPREF0833_RS06955 or HMPREF0833_RS06945 | -
Maltotriose transport via ABC system | ATP [cytosol] + H2O [cytosol] + maltotriose [extracellular space] → ADP [cytosol] + H+ [cytosol] + maltotriose [cytosol] + phosphate [cytosol] | several | 3.6.3 | HMPREF0833_RS06945 and HMPREF0833_RS06955 and unknown gene and HMPREF0833_RS06950 | -
maltose transport via ABC system | ATP [cytosol] + H2O [cytosol] + Maltose [extracellular space] → ADP [cytosol] + H+ [cytosol] + Maltose [cytosol] + phosphate [cytosol] | several | 3.6.3.19 | ((HMPREF0833_RS03745 or HMPREF0833_RS08190) and (HMPREF0833_RS03740 or HMPREF0833_RS08180) and (HMPREF0833_RS03735 or HMPREF0833_RS08185)) or HMPREF0833_RS09000 or (HMPREF0833_RS06955 and HMPREF0833_RS06945 and HMPREF0833_RS06950) | -
maltose transport via PEP:Pyr PTS | Maltose [extracellular space] + Phosphoenolpyruvate [cytosol] → Maltose 6-phosphate [cytosol] + Pyruvate [cytosol] | several | - | unknown gene and HMPREF0833_RS05200 and ptsP [HMPREF0833_RS01055] and HMPREF0833_RS05200 | -
mannotriose transport via ABC transporter | ATP [cytosol] + H2O [cytosol] + mannotriose (beta-1,4) [extracellular space] → ADP [cytosol] + H+ [cytosol] + mannotriose (beta-1,4) [cytosol] + phosphate [cytosol] | several | - | - | -
D-mannose transport via PEP:Pyr PTS | D-Mannose [extracellular space] + Phosphoenolpyruvate [cytosol] → D-Mannose 6-phosphate [cytosol] + Pyruvate [cytosol] | several | - | HMPREF0833_RS09820 or (HMPREF0833_RS09830 and unknown gene and HMPREF0833_RS09830 and HMPREF0833_RS09825 and ptsP [HMPREF0833_RS01055]) | -
L-methionyl-L-alanine transport via ABC system | ATP [cytosol] + H2O [cytosol] + L-methionyl-L-alanine [extracellular space] → ADP [cytosol] + H+ [cytosol] + L-methionyl-L-alanine [cytosol] + phosphate [cytosol] | several | - | HMPREF0833_RS09700 or oppC [HMPREF0833_RS09690] or HMPREF0833_RS09695 or (HMPREF0833_RS00795 or HMPREF0833_RS00700 or HMPREF0833_RS09680 or HMPREF0833_RS03660 or HMPREF0833_RS08625) | -
D-methionine transport via ABC system | ATP [cytosol] + H2O [cytosol] + D-Methionine [extracellular space] → ADP [cytosol] + H+ [cytosol] + D-Methionine [cytosol] + phosphate [cytosol] | several | - | HMPREF0833_RS05320 and (HMPREF0833_RS05900 [WP_013904158.1] or HMPREF0833_RS05335) and unknown gene | -
L-methionine S-oxide transport via ABC system | ATP [cytosol] + H2O [cytosol] + L-Methionine Sulfoxide [extracellular space] → ADP [cytosol] + H+ [cytosol] + L-Methionine Sulfoxide [cytosol] + phosphate [cytosol] | several | - | HMPREF0833_RS05320 and unknown gene and (HMPREF0833_RS05335 or HMPREF0833_RS05900 [WP_013904158.1]) | -
L-methionine R-oxide transport via ABC system | ATP [cytosol] + H2O [cytosol] + L-methionine-R-sulfoxide [extracellular space] → ADP [cytosol] + H+ [cytosol] + L-methionine-R-sulfoxide [cytosol] + phosphate [cytosol] | several | - | HMPREF0833_RS05320 and (HMPREF0833_RS05335 or HMPREF0833_RS05900 [WP_013904158.1]) and unknown gene | -
L-methionine transport via ABC system | ATP [cytosol] + H2O [cytosol] + L-methionine [extracellular space] → ADP [cytosol] + H+ [cytosol] + L-methionine [cytosol] + phosphate [cytosol] | several | - | 760570.3.1715_23.peg or 760570.3.218_25.peg or 760570.3.220_23.peg or 760570.3.221_24.peg or 760570.3.224_26.peg or 760570.3.231_27.peg or 760570.3.232_28.peg or 760570.3.317_23.peg or 760570.3.835_23.peg | -
Menaquinone secretion (menaquinone 7) | Menaquinone 7 [extracellular space] → Menaquinone 7 [cytosol] | several | - | - | -
mannitol transport via PEP:Pyr PTS | D-Mannitol [extracellular space] + Phosphoenolpyruvate [cytosol] → D-Mannitol 1-phosphate [cytosol] + Pyruvate [cytosol] | several | - | unknown genes and ptsP [HMPREF0833_RS01055] and unknown gene | -
manganese transport via ABC system | ATP [cytosol] + H2O [cytosol] + Mn2+ [extracellular space] → ADP [cytosol] + H+ [cytosol] + Mn2+ [cytosol] + phosphate [cytosol] | several | 3.6.3.35 | HMPREF0833_RS08565 and unknown gene and HMPREF0833_RS08560 and fimA [HMPREF0833_RS08555] | -
manganese transport in via proton symport | H+ [extracellular space] + Mn2+ [extracellular space] → H+ [cytosol] + Mn2+ [cytosol] | several | - | HMPREF0833_RS04520 | -
Sodium Proton Antiporter (H:Na Is 1:1) | H+ [extracellular space] + Sodium [cytosol] ⇌ H+ [cytosol] + Sodium [extracellular space] | several | - | HMPREF0833_RS05000 or (unknown gene and HMPREF0833_RS05000) | -
Transport of Ammonium ion | Ammonium [extracellular space] ⇌ Ammonium [cytosol] | several | 3.2.1.18 | - | -
NMN permease | NMN [extracellular space] → NMN [cytosol] | several | - | 760570.3.1860_8.peg | -
O2 transport in via diffusion | O2 [extracellular space] → O2 [cytosol] | several | - | - | -
Lead (Pb+2) ABC transporter | ATP [cytosol] + H2O [cytosol] + Lead [cytosol] → ADP [cytosol] + H+ [cytosol] + Lead [extracellular space] + phosphate [cytosol] | several | - | HMPREF0833_RS05865 | -
phosphate transport via ABC system | ATP [cytosol] + H2O [cytosol] + phosphate [extracellular space] → ADP [cytosol] + H+ [cytosol] + 2 phosphate [cytosol] | several | 3.6.3.27 | (pstB [HMPREF0833_RS01395] or pstB [HMPREF0833_RS01400]) and pstA [HMPREF0833_RS01390] and HMPREF0833_RS01380 and pstC [HMPREF0833_RS01385] | -
PIt7ir | 3 Sodium [extracellular space] + phosphate [extracellular space] → 3 Sodium [cytosol] + phosphate [cytosol] | several | - | HMPREF0833_RS09925 or HMPREF0833_RS09925 [WP_041818459.1] | -
Pantothenate transport via ECF transporter | ATP [cytosol] + H2O [cytosol] + (R)-Pantothenate [extracellular space] → ADP [cytosol] + H+ [cytosol] + phosphate [cytosol] + (R)-Pantothenate [cytosol] | several | - | 760570.3.884.peg | -
L-proline transport via ABC system | ATP [cytosol] + H2O [cytosol] + L-proline [extracellular space] → ADP [cytosol] + H+ [cytosol] + phosphate [cytosol] + L-proline [cytosol] | several | - | HMPREF0833_RS08665 or HMPREF0833_RS08670 | -
Pyridoxine transport via ECF transporter | ATP [cytosol] + H2O [cytosol] + Pyridoxine [extracellular space] → ADP [cytosol] + H+ [cytosol] + phosphate [cytosol] + Pyridoxine [cytosol] | several | - | 760570.3.1740_18.peg | -
Ubiquinone-8 uptake via ABC transporter | ATP [cytosol] + H2O [cytosol] + Ubiquinone-8 [extracellular space] → ADP [cytosol] + H+ [cytosol] + phosphate [cytosol] + Ubiquinone-8 [cytosol] | several | - | - | -
riboflavin transport in via proton symport reversible | H+ [extracellular space] + Riboflavin [extracellular space] ⇌ H+ [cytosol] + Riboflavin [cytosol] | several | - | HMPREF0833_RS05025 | -
Riboflavin Transport (ATP Dependent) | ATP [cytosol] + H2O [cytosol] + Riboflavin [extracellular space] → ADP [cytosol] + H+ [cytosol] + phosphate [cytosol] + Riboflavin [cytosol] | several | - | 760570.3.281.peg | -
salicin transport via PEP:Pyr PTS | Phosphoenolpyruvate [cytosol] + Salicin [extracellular space] → Pyruvate [cytosol] + Salicin 6-phosphate [cytosol] | several | - | unknown genes and ptsP [HMPREF0833_RS01055] | -
D sorbitol transport via PEPPyr PTS | Phosphoenolpyruvate [cytosol] + D-glucitol [extracellular space] → Pyruvate [cytosol] + D-Sorbitol 6-phosphate [cytosol] | several | - | ptsP [HMPREF0833_RS01055] and unknown genes | -
L-serine reversible transport via proton symport | H+ [extracellular space] + L-serine [extracellular space] ⇌ H+ [cytosol] + L-serine [cytosol] | several | - | - | -
Siroheme transport via ABC system | ATP [cytosol] + H2O [cytosol] + Siroheme [extracellular space] → ADP [cytosol] + H+ [cytosol] + phosphate [cytosol] + Siroheme [cytosol] | several | - | - | -
sulfate transport in via proton symport | H+ [extracellular space] + sulfate [extracellular space] ⇌ H+ [cytosol] + sulfate [cytosol] | several | - | - | -
spermidine transport via ABC system | ATP [cytosol] + H2O [cytosol] + Spermidine [extracellular space] → ADP [cytosol] + H+ [cytosol] + phosphate [cytosol] + Spermidine [cytosol] | several | 3.6.3.31 | unknown gene and HMPREF0833_RS03580 and HMPREF0833_RS03570 and unknown genes and HMPREF0833_RS03565 and HMPREF0833_RS03575 | -
stachyose transport via ABC system (import) | ATP [cytosol] + H2O [cytosol] + Stachyose [extracellular space] → ADP [cytosol] + H+ [cytosol] + phosphate [cytosol] + Stachyose [cytosol] | several | - | - | -
succinate transport via proton symport | H+ [extracellular space] + Succinate [extracellular space] ⇌ H+ [cytosol] + Succinate [cytosol] | several | - | - | -
sucrose transport via PEP:Pyr PTS | Phosphoenolpyruvate [cytosol] + Sucrose [extracellular space] → Pyruvate [cytosol] + Sucrose 6-phosphate [cytosol] | several | 2.7.1.69 | ptsP [HMPREF0833_RS01055] and HMPREF0833_RS05500 and unknown gene and HMPREF0833_RS05500 | -
thiamine transport via ABC system | ATP [cytosol] + H2O [cytosol] + Thiamin [extracellular space] → ADP [cytosol] + H+ [cytosol] + phosphate [cytosol] + Thiamin [cytosol] | several | - | 760570.3.1375_24.peg or 760570.3.1376_23.peg or 760570.3.1377_25.peg | -
Trimethylamine N-oxide transport via proton symport, reversible | H+ [extracellular space] + Trimethylamine N-oxide [extracellular space] ⇌ H+ [cytosol] + Trimethylamine N-oxide [cytosol] | several | - | - | -
Trimethylamine transport via proton symport, reversible | H+ [extracellular space] + trimethylamine [extracellular space] ⇌ H+ [cytosol] + trimethylamine [cytosol] | several | - | - | -
trehalose transport via PEP:Pyr PTS | Phosphoenolpyruvate [cytosol] + Trehalose [extracellular space] → Pyruvate [cytosol] + alpha,alpha-Trehalose 6-phosphate [cytosol] | several | 2.7.1.69 | treP [HMPREF0833_RS04840] and unknown gene and treP [HMPREF0833_RS04840] and ptsP [HMPREF0833_RS01055] | -
uracil transport in via proton symport | H+ [extracellular space] + uracil [extracellular space] → H+ [cytosol] + uracil [cytosol] | several | - | HMPREF0833_RS07785 | -
Urea Transport via Facilitate Diffusion | Urea [extracellular space] ⇌ Urea [cytosol] | several | - | - | -
L-valine transport via ABC system | ATP [cytosol] + H2O [cytosol] + L-valine [extracellular space] → ADP [cytosol] + H+ [cytosol] + phosphate [cytosol] + L-valine [cytosol] | several | - | 760570.3.336_22.peg or 760570.3.337_23.peg or 760570.3.338_26.peg or 760570.3.339_25.peg or 760570.3.340.peg | -
L-valine reversible transport via proton symport | H+ [extracellular space] + L-valine [extracellular space] ⇌ H+ [cytosol] + L-valine [cytosol] | several | - | brnQ [HMPREF0833_RS02370] | -
L-Valine Transport in via Sodium Symport | Sodium [extracellular space] + L-valine [extracellular space] → Sodium [cytosol] + L-valine [cytosol] | several | - | 760570.3.877_27.peg | -
xanthine transport in via proton symport | H+ [extracellular space] + Xanthine [extracellular space] → H+ [cytosol] + Xanthine [cytosol] | several | - | 760570.3.859.peg | -
Major Facilitator(MFS) TCDB:2.A.1.14.6 | Chloride [extracellular space] ⇌ Chloride [cytosol] | several | - | HMPREF0833_RS02075 or HMPREF0833_RS01990 | -
7-Aminoclonazepam transport, reversible, hypothetical reaction | 7-Aminoclonazepam [extracellular space] ⇌ 7-Aminoclonazepam [cytosol] | several | - | - | -
7-Amino Nitrozepam transport, reversible, hypothetical reaction | 7-Amino Nitrozepam [extracellular space] ⇌ 7-Amino Nitrozepam [cytosol] | several | - | - | -
Chloramphenicol transport, reversible, hypothetical reaction | Chloramphenicol [extracellular space] ⇌ Chloramphenicol [cytosol] | several | - | - | -
Clonazepam transport, reversible, hypothetical reaction | Clonazepam [extracellular space] ⇌ Clonazepam [cytosol] | several | - | - | -
Nitrosochloramphenicol transport, reversible, hypothetical reaction | Nitrosochloramphenicol [extracellular space] ⇌ Nitrosochloramphenicol [cytosol] | several | - | - | -
Nitrazepam transport, reversible, hypothetical reaction | Nitrazepam, Benzalin, Neozepam [extracellular space] ⇌ Nitrazepam, Benzalin, Neozepam [cytosol] | several | - | - | -
Copper transport via ABC system | ATP [cytosol] + Cu2+ [extracellular space] + H2O [cytosol] → ADP [cytosol] + Cu2+ [cytosol] + H+ [cytosol] + phosphate [cytosol] | several | 3.6.3.4 | HMPREF0833_RS05865 | -
Copper export via ATPase | ATP [cytosol] + Cu2+ [cytosol] + H2O [cytosol] → ADP [cytosol] + Cu2+ [extracellular space] + H+ [cytosol] + phosphate [cytosol] | several | 3.6.3, 3.6.3.4 | HMPREF0833_RS05865 | -
magnesium transport via ABC system | ATP [cytosol] + H2O [cytosol] + magnesium [extracellular space] → ADP [cytosol] + H+ [cytosol] + magnesium [cytosol] + phosphate [cytosol] | several | 3.6.3.2 | - | -
magnesium transport in/out via permease (no H+) | magnesium [cytosol] ⇌ magnesium [extracellular space] | several | - | (HMPREF0833_RS05540 [WP_003005422.1] or HMPREF0833_RS00870 [WP_013903291.1]) or (HMPREF0833_RS05540 or HMPREF0833_RS00870) | -
Putrescine-ABC transport | ATP [cytosol] + H2O [cytosol] + Putrescine [extracellular space] → ADP [cytosol] + H+ [cytosol] + phosphate [cytosol] + Putrescine [cytosol] | several | 3.6.3.31 | HMPREF0833_RS03570 and HMPREF0833_RS03580 and HMPREF0833_RS03575 and HMPREF0833_RS03565 and unknown genes | -
putrescine excretion (cytosol to extracellular) | Putrescine [cytosol] → Putrescine [extracellular space] | several | - | - | -

Genes: ptsP, HMPREF0833_RS09700, oppC, HMPREF0833_RS09695, HMPREF0833_RS03660, HMPREF0833_RS08625, HMPREF0833_RS00795, HMPREF0833_RS00700, HMPREF0833_RS09680, HMPREF0833_RS03740, HMPREF0833_RS08180, HMPREF0833_RS08190, HMPREF0833_RS03745, HMPREF0833_RS08185, HMPREF0833_RS03735, HMPREF0833_RS09000, 760570.3.1055_16.peg, HMPREF0833_RS05865, HMPREF0833_RS05765, HMPREF0833_RS01740, HMPREF0833_RS00670, HMPREF0833_RS08600, HMPREF0833_RS01745, HMPREF0833_RS08590, HMPREF0833_RS01735, HMPREF0833_RS08595, HMPREF0833_RS00870, HMPREF0833_RS05540, 760570.3.1427_20.peg, 760570.3.217_19.peg, 760570.3.696_22.peg, 760570.3.697_23.peg, 760570.3.698_24.peg, 760570.3.699_25.peg, 760570.3.703_23.peg, feoB, efeB, efeO, 760570.3.1359_27.peg, 760570.3.1360_27.peg, 760570.3.1361_26.peg, HMPREF0833_RS02980, HMPREF0833_RS05200, HMPREF0833_RS08665, HMPREF0833_RS08670, 760570.3.1434_16.peg, 760570.3.336_22.peg, 760570.3.337_23.peg, 760570.3.338_26.peg, 760570.3.339_25.peg, 760570.3.340.peg, brnQ, 760570.3.877_27.peg, HMPREF0833_RS05040, HMPREF0833_RS05715, HMPREF0833_RS05710, trkA, HMPREF0833_RS03455, HMPREF0833_RS03460, 760570.3.1774_28.peg, 760570.3.1775_27.peg, HMPREF0833_RS06950, HMPREF0833_RS06955, HMPREF0833_RS06945, HMPREF0833_RS09820, HMPREF0833_RS09830, HMPREF0833_RS09825, HMPREF0833_RS05320, HMPREF0833_RS05900, HMPREF0833_RS05335, 760570.3.1715_23.peg, 760570.3.218_25.peg, 760570.3.220_23.peg, 760570.3.221_24.peg, 760570.3.224_26.peg, 760570.3.231_27.peg, 760570.3.232_28.peg, 760570.3.317_23.peg, 760570.3.835_23.peg, HMPREF0833_RS08565, HMPREF0833_RS08560, fimA, HMPREF0833_RS04520, HMPREF0833_RS05000, 760570.3.1860_8.peg, pstB, pstA, HMPREF0833_RS01380, pstC, HMPREF0833_RS09925, 760570.3.884.peg, HMPREF0833_RS03570, HMPREF0833_RS03580, HMPREF0833_RS03575, HMPREF0833_RS03565, 760570.3.1740_18.peg, HMPREF0833_RS05025, 760570.3.281.peg, HMPREF0833_RS05500, 760570.3.1375_24.peg, 760570.3.1376_23.peg, 760570.3.1377_25.peg, treP, HMPREF0833_RS07785, 760570.3.859.peg, HMPREF0833_RS08140, HMPREF0833_RS08230, HMPREF0833_RS08135, 760570.3.1149.peg, HMPREF0833_RS02075, HMPREF0833_RS01990

Subsystem: Transport, extracellular